# Tryptophan metabolism - Sporosarcina sp. PTS2304
KEGG pathway spos00380
Organism: Sporosarcina sp. PTS2304 (Prokaryotes > Bacteria > Bacilli > Sporosarcina)
Projected from a reference pathway through KEGG orthologs, so not all of it need apply to this organism.
Only part of this genome's gene assignments is listed here.
Class: Metabolism > Amino acid metabolism

## Tryptophan metabolism, tryptophan => kynurenine => 2-aminomuconate (module M00038, partly present)
Step 1: L-Tryptophan => L-Formylkynurenine. L-Tryptophan + Oxygen <=> L-Formylkynurenine (R00678, EC 1.13.11.11). Catalysed by tryptophan 2,3-dioxygenase: kynA (DV702_12710).
Step 2: L-Formylkynurenine => L-Kynurenine. L-Formylkynurenine + H2O <=> Formate + L-Kynurenine (R01959, EC 3.5.1.9). Catalysed by arylformamidase: kynB (DV702_12715).
Step 3: L-Kynurenine => 3-Hydroxy-L-kynurenine. Reaction R01960.
Step 4: 3-Hydroxy-L-kynurenine => 3-Hydroxyanthranilate. 3-Hydroxy-L-kynurenine + H2O <=> 3-Hydroxyanthranilate + L-Alanine (R02668, EC 3.7.1.3). Catalysed by kynureninase: kynU (DV702_12720).
Step 5: 3-Hydroxyanthranilate => 2-Amino-3-carboxymuconate semialdehyde. Reaction R02665.
Step 6: 2-Amino-3-carboxymuconate semialdehyde => 2-Aminomuconate semialdehyde. 2-Amino-3-carboxymuconate semialdehyde <=> 2-Aminomuconate semialdehyde + CO2 (R04323, EC 4.1.1.45). Catalysed by aminocarboxymuconate-semialdehyde decarboxylase: DV702_04365.
Step 7: 2-Aminomuconate semialdehyde => 2-Aminomuconate. Reaction R03889.

## Further reactions
3-Hydroxyanthranilate => Cinnavalininate. 2 3-Hydroxyanthranilate + 4 Oxygen <=> Cinnavalininate + 2 Superoxide + 2 Hydrogen peroxide + 2 H+ (R02670, EC 1.11.1.6). Catalysed by catalase: DV702_06445, DV702_12665.
Indole-3-acetaldehyde => Indole-3-acetate. Indole-3-acetaldehyde + NAD+ + H2O <=> Indole-3-acetate + NADH + H+ (R02678, EC 1.2.1.3). Catalysed by aldehyde dehydrogenase (NAD+): DV702_01725, DV702_05140, DV702_05145.
L-Formylkynurenine => Formylanthranilate. L-Formylkynurenine + H2O <=> Formylanthranilate + L-Alanine (R03936, EC 3.7.1.3). Catalysed by kynureninase: kynU.
Formylanthranilate => Anthranilate. Formylanthranilate + H2O <=> Formate + Anthranilate (R00988, EC 3.5.1.9). Catalysed by arylformamidase: kynB.
L-Kynurenine => Anthranilate. L-Kynurenine + H2O <=> Anthranilate + L-Alanine (R00987, EC 3.7.1.3). Catalysed by kynureninase: kynU.
2-Oxoadipate => Glutaryl-CoA. 2-Oxoadipate + CoA + NAD+ <=> Glutaryl-CoA + CO2 + NADH + H+ (R01933, EC 1.2.1.-). Catalysed by dihydrolipoyl dehydrogenase: lpdA (DV702_01900), lpdA (DV702_04625).
Acetoacetyl-CoA => Acetyl-CoA. 2 Acetyl-CoA <=> CoA + Acetoacetyl-CoA (R00238, EC 2.3.1.9). Catalysed by acetyl-CoA C-acetyltransferase: DV702_07125, DV702_16090.
5-Hydroxy-N-formylkynurenine => 5-Hydroxykynurenine. 5-Hydroxy-N-formylkynurenine + H2O <=> 5-Hydroxykynurenine + Formate (R04911, EC 3.5.1.9). Catalysed by arylformamidase: kynB.
5-Hydroxyindoleacetaldehyde => 5-Hydroxyindoleacetate. 5-Hydroxyindoleacetaldehyde + NAD+ + H2O <=> 5-Hydroxyindoleacetate + H+ + NADH (R04903, EC 1.2.1.3). Catalysed by aldehyde dehydrogenase (NAD+): DV702_01725, DV702_05140, DV702_05145.
